A KEGG organism pathway
Organism: Vibrio alfacsensis (Prokaryotes > Bacteria > other Gammaproteobacteria > Vibrio)
Derived from the reference map by orthology, which does not show that the pathway is active here.

[Reactions]
- 2-Hydroxy-2,4-pentadienoate => 4-Hydroxy-2-oxopentanoate. 2-Hydroxy-2,4-pentadienoate + H2O <=> 4-Hydroxy-2-oxopentanoate (R02601, EC 4.2.1.80). Catalysed by 2-oxopent-4-enoate/cis-2-oxohex-4-enoate hydratase: D1115_22450.
- 4-Hydroxy-2-oxopentanoate => Pyruvate + Acetaldehyde. Acetaldehyde + Pyruvate <=> 4-Hydroxy-2-oxopentanoate (R00750, EC 4.1.3.39). Catalysed by 4-hydroxy-2-oxovalerate/4-hydroxy-2-oxohexanoate aldolase: dmpG (D1115_22440).
- Acetaldehyde => Acetyl-CoA. Acetaldehyde + CoA + NAD+ <=> Acetyl-CoA + NADH + H+ (R00228, EC 1.2.1.10). Catalysed by acetaldehyde/propanal dehydrogenase: D1115_22445.
- 2-Hydroxy-cis-hex-2,4-dienoate => 4-Hydroxy-2-oxohexanoic acid. 2-Hydroxy-cis-hex-2,4-dienoate + H2O <=> 4-Hydroxy-2-oxohexanoic acid (R05864, EC 4.2.1.132). Catalysed by 2-oxopent-4-enoate/cis-2-oxohex-4-enoate hydratase: D1115_22450.
- 4-Hydroxy-2-oxohexanoic acid => Pyruvate + Propanal. Propanal + Pyruvate <=> 4-Hydroxy-2-oxohexanoic acid (R05298, EC 4.1.3.43). Catalysed by 4-hydroxy-2-oxovalerate/4-hydroxy-2-oxohexanoate aldolase: dmpG.
- Propanal => Propanoyl-CoA. Propanal + NAD+ + CoA <=> Propanoyl-CoA + NADH + H+ (R09097, EC 1.2.1.87). Catalysed by acetaldehyde/propanal dehydrogenase: D1115_22445.
- 5-Carboxymethyl-2-hydroxymuconate <=> 5-Carboxy-2-oxohept-3-enedioate (R04379, EC 5.3.3.10). Catalysed by 5-carboxymethyl-2-hydroxymuconate isomerase: D1115_13970.
- 2-Hydroxycyclohexane-1-carbonyl-CoA => 2-Oxocyclohexane-1-carbonyl-CoA. 2-Hydroxycyclohexane-1-carbonyl-CoA + NAD+ <=> 2-Oxocyclohexane-1-carbonyl-CoA + NADH + H+ (R05582, EC 1.1.1.-). Catalysed by 2-hydroxycyclohexanecarboxyl-CoA dehydrogenase: D1115_23220.
- Phenol => 4-Hydroxybenzoate. 4-Hydroxybenzoate <=> Phenol + CO2 (R01238, EC 4.1.1.61). Catalysed by flavin prenyltransferase: D1115_13620.
- 3,4-Dihydroxy-9,10-secoandrosta-1,3,5(10)-triene-9,17-dione => 3-Hydroxy-5,9,17-trioxo-4,5:9,10-disecoandrosta-1(10),2-dien-4-oate. 3,4-Dihydroxy-9,10-secoandrosta-1,3,5(10)-triene-9,17-dione + Oxygen <=> 3-Hydroxy-5,9,17-trioxo-4,5:9,10-disecoandrosta-1(10),2-dien-4-oate (R04597, EC 1.13.11.25). Catalysed by 3,4-dihydroxy-9,10-secoandrosta-1,3,5(10)-triene-9,17-dione 4,5-dioxygenase: D1115_22660.
- 3-Hydroxy-5,9,17-trioxo-4,5:9,10-disecoandrosta-1(10),2-dien-4-oate => 3-[(3aS,4S,7aS)-7a-Methyl-1,5-dioxo-octahydro-1H-inden-4-yl]propanoate. 3-Hydroxy-5,9,17-trioxo-4,5:9,10-disecoandrosta-1(10),2-dien-4-oate + H2O <=> 3-[(3aS,4S,7aS)-7a-Methyl-1,5-dioxo-octahydro-1H-inden-4-yl]propanoate + (2Z,4Z)-2-Hydroxyhexa-2,4-dienoate (R09883, EC 3.7.1.17). Catalysed by 4,5:9,10-diseco-3-hydroxy-5,9,17-trioxoandrosta-1(10),2-diene-4-oate hydrolase: D1115_22495.
- 1-Hydroxymethylnaphthalene => 1-Naphthaldehyde. 1-Hydroxymethylnaphthalene + NAD+ <=> 1-Naphthaldehyde + NADH + H+ (R06917, EC 1.1.1.1). Catalysed by S-(hydroxymethyl)glutathione dehydrogenase / alcohol dehydrogenase: D1115_15910; alcohol dehydrogenase: D1115_20065.
- (2-Naphthyl)methanol => 2-Naphthaldehyde. (2-Naphthyl)methanol + NAD+ <=> 2-Naphthaldehyde + NADH + H+ (R06927, EC 1.1.1.1). Catalysed by S-(hydroxymethyl)glutathione dehydrogenase / alcohol dehydrogenase: D1115_15910; alcohol dehydrogenase: D1115_20065.

Name of this pathway: Degradation of aromatic compounds - Vibrio alfacsensis
KEGG pathway vaf01220
Class: Pathway map
